A KEGG organism pathway
Organism: Alkaliphilus metalliredigens (Prokaryotes > Bacteria > Clostridia > Alkaliphilus) (part 2 of 6)
The steps and any description are KEGG's general ones. This genome's genes are matched to them by orthology.

Reaction sequence 11:
Step 5: Indoleglycerol phosphate <=> L-Tryptophan. L-Serine + Indoleglycerol phosphate <=> L-Tryptophan + D-Glyceraldehyde 3-phosphate + H2O (R02722, EC 4.2.1.20). Catalysed by tryptophan synthase alpha chain: Amet_1083; tryptophan synthase beta chain: Amet_1082.

Reaction sequence 12:
Step 1: L-Glutamine <=> Carbamoyl phosphate. 2 ATP + L-Glutamine + HCO3- + H2O <=> 2 ADP + Orthophosphate + L-Glutamate + Carbamoyl phosphate (R00575, EC 6.3.5.5). Catalysed by carbamoyl-phosphate synthase large subunit: Amet_3378, Amet_4210; carbamoyl-phosphate synthase small subunit: Amet_3379, Amet_4211.
Step 2: Carbamoyl phosphate <=> N-Carbamoyl-L-aspartate. Carbamoyl phosphate + L-Aspartate <=> Orthophosphate + N-Carbamoyl-L-aspartate (R01397, EC 2.1.3.2). Catalysed by aspartate carbamoyltransferase catalytic subunit: Amet_4200; aspartate carbamoyltransferase regulatory subunit: Amet_4201.
Step 3: N-Carbamoyl-L-aspartate <=> (S)-Dihydroorotate. (S)-Dihydroorotate + H2O <=> N-Carbamoyl-L-aspartate (R01993, EC 3.5.2.3). Catalysed by dihydroorotase: Amet_4213.
Step 4: (S)-Dihydroorotate <=> Orotate. (S)-Dihydroorotate + NAD+ <=> Orotate + H+ + NADH (R01869, EC 1.3.1.14). Catalysed by dihydroorotate dehydrogenase electron transfer subunit: Amet_4209; dihydroorotate dehydrogenase (NAD+) catalytic subunit: Amet_4208.
Step 5: Orotate + 5-Phospho-alpha-D-ribose 1-diphosphate <=> Orotidine 5'-phosphate. Orotidine 5'-phosphate + Diphosphate <=> Orotate + 5-Phospho-alpha-D-ribose 1-diphosphate (R01870, EC 2.4.2.10). Catalysed by orotate phosphoribosyltransferase: Amet_4207.
Step 6: Orotidine 5'-phosphate <=> UMP. Orotidine 5'-phosphate <=> UMP + CO2 (R00965, EC 4.1.1.23). Catalysed by orotidine-5'-phosphate decarboxylase: Amet_4212.

Reaction sequence 13:
Step 1: L-Aspartate <=> 4-Phospho-L-aspartate. Reaction R00480 (Amet_0935, Amet_3194, Amet_3407), as in step 1 of reaction sequence 9.
Step 2: 4-Phospho-L-aspartate <=> L-Aspartate 4-semialdehyde. Reaction R02291 (Amet_3198), as in step 2 of reaction sequence 9.
Step 3: L-Aspartate 4-semialdehyde <=> L-Homoserine. L-Homoserine + NAD+ <=> L-Aspartate 4-semialdehyde + NADH + H+ (R01773, EC 1.1.1.3). Catalysed by homoserine dehydrogenase: Amet_0566. Alternatively: L-Homoserine + NADP+ <=> L-Aspartate 4-semialdehyde + NADPH + H+ (R01775, EC 1.1.1.3). Catalysed by homoserine dehydrogenase: Amet_0566.
Step 4: L-Homoserine <=> O-Phospho-L-homoserine. ATP + L-Homoserine <=> ADP + O-Phospho-L-homoserine (R01771, EC 2.7.1.39). Catalysed by homoserine kinase: Amet_0568.
Step 5: O-Phospho-L-homoserine <=> L-Threonine. O-Phospho-L-homoserine + H2O <=> L-Threonine + Orthophosphate (R01466, EC 4.2.3.1). Catalysed by threonine synthase: Amet_0567, Amet_3702.

Reaction sequence 14:
Step 1: L-Glutamate <=> N-Acetyl-L-glutamate. Acetyl-CoA + L-Glutamate <=> CoA + N-Acetyl-L-glutamate (R00259, EC 2.3.1.1). Catalysed by glutamate N-acetyltransferase / amino-acid N-acetyltransferase: Amet_3382.
Step 2: N-Acetyl-L-glutamate <=> N-Acetyl-L-glutamate 5-phosphate. ATP + N-Acetyl-L-glutamate <=> ADP + N-Acetyl-L-glutamate 5-phosphate (R02649, EC 2.7.2.8). Catalysed by acetylglutamate kinase: Amet_3381.
Step 3: N-Acetyl-L-glutamate 5-phosphate <=> N-Acetyl-L-glutamate 5-semialdehyde. N-Acetyl-L-glutamate 5-semialdehyde + Orthophosphate + NADP+ <=> N-Acetyl-L-glutamate 5-phosphate + NADPH + H+ (R03443, EC 1.2.1.38). Catalysed by N-acetyl-gamma-glutamyl-phosphate reductase: Amet_3383.
Step 4: N-Acetyl-L-glutamate 5-semialdehyde <=> N-Acetylornithine. N-Acetylornithine + 2-Oxoglutarate <=> N-Acetyl-L-glutamate 5-semialdehyde + L-Glutamate (R02283, EC 2.6.1.11). Catalysed by acetylornithine/N-succinyldiaminopimelate aminotransferase: Amet_3193, Amet_3380.
Step 5: N-Acetylornithine <=> L-Ornithine. N-Acetylornithine + L-Glutamate <=> L-Ornithine + N-Acetyl-L-glutamate (R02282, EC 2.3.1.35). Catalysed by glutamate N-acetyltransferase / amino-acid N-acetyltransferase: Amet_3382.

Reaction sequence 15:
Step 1: D-Glucuronate <=> D-Fructuronate (R01482, EC 5.3.1.12). Catalysed by glucuronate isomerase: Amet_1291.
Step 2: D-Fructuronate <=> D-Mannonate. D-Mannonate + NAD+ <=> D-Fructuronate + NADH + H+ (R02454, EC 1.1.1.57). Catalysed by fructuronate reductase: Amet_1293, Amet_3783.
Step 3: D-Mannonate <=> 2-Dehydro-3-deoxy-D-gluconate. D-Mannonate <=> 2-Dehydro-3-deoxy-D-gluconate + H2O (R05606, EC 4.2.1.8). Catalysed by mannonate dehydratase: Amet_1292, Amet_3784.
Step 4: 2-Dehydro-3-deoxy-D-gluconate <=> 2-Dehydro-3-deoxy-6-phospho-D-gluconate. ATP + 2-Dehydro-3-deoxy-D-gluconate <=> ADP + 2-Dehydro-3-deoxy-6-phospho-D-gluconate (R01541, EC 2.7.1.45). Catalysed by 2-dehydro-3-deoxygluconokinase: Amet_1262.
Step 5: 2-Dehydro-3-deoxy-6-phospho-D-gluconate <=> Pyruvate + D-Glyceraldehyde 3-phosphate. 2-Dehydro-3-deoxy-6-phospho-D-gluconate <=> D-Glyceraldehyde 3-phosphate + Pyruvate (R05605, EC 4.1.2.14). Catalysed by 2-dehydro-3-deoxyphosphogluconate aldolase / (4S)-4-hydroxy-2-oxoglutarate aldolase: Amet_1261.

Reaction sequence 16:
Step 1: L-Aspartate <=> Iminoaspartate. L-Aspartate + Oxygen <=> Iminoaspartate + Hydrogen peroxide (R00481, EC 1.4.3.16). Catalysed by L-aspartate oxidase: Amet_0018.
Step 2: Iminoaspartate <=> Quinolinate. Quinolinate + 2 H2O + Orthophosphate <=> Iminoaspartate + Glycerone phosphate (R04292, EC 2.5.1.72). Catalysed by quinolinate synthase: Amet_0017.
Step 3: Quinolinate <=> Nicotinate D-ribonucleotide. Nicotinate D-ribonucleotide + Diphosphate + CO2 <=> Quinolinate + 5-Phospho-alpha-D-ribose 1-diphosphate (R03348, EC 2.4.2.19). Catalysed by nicotinate-nucleotide pyrophosphorylase (carboxylating): Amet_0019.
Step 4: Nicotinate D-ribonucleotide <=> Deamino-NAD+. ATP + Nicotinate D-ribonucleotide <=> Diphosphate + Deamino-NAD+ (R03005, EC 2.7.7.18). Catalysed by nicotinate-nucleotide adenylyltransferase: Amet_2309.
Step 5: Deamino-NAD+ <=> NAD+. ATP + Deamino-NAD+ + Ammonia <=> AMP + Diphosphate + NAD+ (R00189, EC 6.3.1.5). Catalysed by NAD+ synthase: Amet_2234.

Reaction sequence 17:
Step 1: Pantothenate <=> D-4'-Phosphopantothenate. ATP + Pantothenate <=> ADP + D-4'-Phosphopantothenate (R03018, EC 2.7.1.33). Catalysed by type III pantothenate kinase: Amet_4528.
Step 2: D-4'-Phosphopantothenate <=> (R)-4'-Phosphopantothenoyl-L-cysteine. CTP + D-4'-Phosphopantothenate + L-Cysteine <=> CMP + Diphosphate + (R)-4'-Phosphopantothenoyl-L-cysteine (R04231, EC 6.3.2.5). Catalysed by phosphopantothenoylcysteine decarboxylase / phosphopantothenate---cysteine ligase: Amet_2788.
Step 3: (R)-4'-Phosphopantothenoyl-L-cysteine <=> Pantetheine 4'-phosphate. (R)-4'-Phosphopantothenoyl-L-cysteine <=> Pantetheine 4'-phosphate + CO2 (R03269, EC 4.1.1.36). Catalysed by phosphopantothenoylcysteine decarboxylase / phosphopantothenate---cysteine ligase: Amet_2788.
Step 4: Pantetheine 4'-phosphate <=> Dephospho-CoA. ATP + Pantetheine 4'-phosphate <=> Diphosphate + Dephospho-CoA (R03035, EC 2.7.7.3). Catalysed by pantetheine-phosphate adenylyltransferase: Amet_2767.
Step 5: Dephospho-CoA <=> CoA. ATP + Dephospho-CoA <=> ADP + CoA (R00130, EC 2.7.1.24). Catalysed by dephospho-CoA kinase: Amet_3124.

Reaction sequence 18:
Step 1: D-Galacturonate <=> D-Tagaturonate (R01983, EC 5.3.1.12). Catalysed by glucuronate isomerase: Amet_1291.
Step 2: D-Tagaturonate <=> D-Altronate. D-Altronate + NAD+ <=> D-Tagaturonate + NADH + H+ (R02555, EC 1.1.1.58). Catalysed by tagaturonate reductase: Amet_0555.
Step 3: D-Altronate <=> 2-Dehydro-3-deoxy-D-gluconate. D-Altronate <=> 2-Dehydro-3-deoxy-D-gluconate + H2O (R01540, EC 4.2.1.7). Catalysed by altronate hydrolase: Amet_0556.
Step 4: 2-Dehydro-3-deoxy-D-gluconate <=> 2-Dehydro-3-deoxy-6-phospho-D-gluconate. Reaction R01541 (Amet_1262), as in step 4 of reaction sequence 15.
Step 5: 2-Dehydro-3-deoxy-6-phospho-D-gluconate <=> Pyruvate + D-Glyceraldehyde 3-phosphate. Reaction R05605 (Amet_1261), as in step 5 of reaction sequence 15.

Reaction sequence 19:
Step 1: L-Arginine <=> Agmatine. L-Arginine <=> Agmatine + CO2 (R00566, EC 4.1.1.19). Catalysed by arginine decarboxylase: Amet_0081, Amet_0149.
Step 2: Agmatine <=> Putrescine. Agmatine + H2O <=> Putrescine + Urea (R01157, EC 3.5.3.11). Catalysed by agmatinase: Amet_2650.
Step 3: New starting compound: S-Adenosyl-L-methionine <=> S-Adenosylmethioninamine. S-Adenosyl-L-methionine + H+ <=> S-Adenosylmethioninamine + CO2 (R00178, EC 4.1.1.50). Catalysed by S-adenosylmethionine decarboxylase: Amet_2648, Amet_2821.
Step 4: S-Adenosylmethioninamine + Putrescine <=> Spermidine. S-Adenosylmethioninamine + Putrescine <=> 5'-Methylthioadenosine + Spermidine (R01920, EC 2.5.1.16). Catalysed by spermidine synthase: Amet_2649.

Reaction sequence 20:
Step 1: Tetrahydrofolate <=> 5,10-Methylenetetrahydrofolate. 5,10-Methylenetetrahydrofolate + Glycine + H2O <=> Tetrahydrofolate + L-Serine (R00945, EC 2.1.2.1). Catalysed by glycine hydroxymethyltransferase: Amet_2365, Amet_3116.
Step 2: 5,10-Methylenetetrahydrofolate <=> 5,10-Methenyltetrahydrofolate. 5,10-Methylenetetrahydrofolate + NADP+ <=> 5,10-Methenyltetrahydrofolate + NADPH (R01220, EC 1.5.1.5). Catalysed by methylenetetrahydrofolate dehydrogenase (NADP+) / methenyltetrahydrofolate cyclohydrolase: Amet_2020.
Step 3: 5,10-Methenyltetrahydrofolate <=> 10-Formyltetrahydrofolate. 5,10-Methenyltetrahydrofolate + H2O <=> 10-Formyltetrahydrofolate + H+ (R01655, EC 3.5.4.9). Catalysed by methylenetetrahydrofolate dehydrogenase (NADP+) / methenyltetrahydrofolate cyclohydrolase: Amet_2020; methenyltetrahydrofolate cyclohydrolase: Amet_2019, Amet_4589.
Step 4: 10-Formyltetrahydrofolate <=> Tetrahydrofolate. Tetrahydrofolate + Formate + ATP <=> ADP + Orthophosphate + 10-Formyltetrahydrofolate (R00943, EC 6.3.4.3). Catalysed by formate--tetrahydrofolate ligase: Amet_2018, Amet_4585.

Reaction sequence 21 (genes listed for only part of it):
Step 1: L-Histidine <=> Urocanate. L-Histidine <=> Urocanate + Ammonia (R01168, EC 4.3.1.3). Catalysed by histidine ammonia-lyase: Amet_3149.
Step 2: Urocanate <=> 4-Imidazolone-5-propanoate. 4-Imidazolone-5-propanoate <=> Urocanate + H2O (R02914, EC 4.2.1.49). Catalysed by urocanate hydratase: Amet_4074.
Step 3: 4-Imidazolone-5-propanoate <=> N-Formimino-L-glutamate. 4-Imidazolone-5-propanoate + H2O <=> N-Formimino-L-glutamate (R02288, EC 3.5.2.7). Catalysed by imidazolonepropionase: Amet_3148.
Step 4: N-Formimino-L-glutamate <=> N-Formyl-L-glutamate. Reaction R02286. No gene is listed for this step.
Step 5: N-Formyl-L-glutamate <=> L-Glutamate. Reaction R00525. No gene is listed for this step.
Alternative to steps 4-5: N-Formimino-L-glutamate <=> L-Glutamate. 5-Formiminotetrahydrofolate + L-Glutamate <=> Tetrahydrofolate + N-Formimino-L-glutamate (R02287, EC 2.1.2.5). Catalysed by glutamate formiminotransferase / 5-formyltetrahydrofolate cyclo-ligase: Amet_4073, Amet_4586.

Reaction sequence 22:
Step 1: Glycine + Lipoylprotein <=> [Protein]-S8-aminomethyldihydrolipoyllysine + CO2 (R03425, EC 1.4.4.2). Catalysed by glycine cleavage system P protein (glycine dehydrogenase) subunit 1: Amet_0015, Amet_1356; glycine cleavage system P protein (glycine dehydrogenase) subunit 2: Amet_0016, Amet_1357.
Step 2: [Protein]-S8-aminomethyldihydrolipoyllysine + Tetrahydrofolate <=> Dihydrolipoylprotein + 5,10-Methylenetetrahydrofolate + Ammonia (R04125, EC 2.1.2.10). Catalysed by glycine cleavage system T protein (aminomethyltransferase): Amet_1354.
Step 3: Dihydrolipoylprotein <=> Lipoylprotein. Dihydrolipoylprotein + NAD+ <=> Lipoylprotein + NADH + H+ (R03815, EC 1.8.1.4). Catalysed by dihydrolipoyl dehydrogenase: Amet_1254, Amet_2023.
Step 4: From the substrate of step 2: Glycine + Tetrahydrofolate <=> Ammonia + 5,10-Methylenetetrahydrofolate. Glycine + Tetrahydrofolate + NAD+ <=> 5,10-Methylenetetrahydrofolate + Ammonia + CO2 + NADH + H+ (R01221, EC 1.4.1.27). Catalysed by glycine cleavage system P protein (glycine dehydrogenase) subunit 1: Amet_0015, Amet_1356; glycine cleavage system P protein (glycine dehydrogenase) subunit 2: Amet_0016, Amet_1357; dihydrolipoyl dehydrogenase: Amet_1254, Amet_2023; glycine cleavage system T protein (aminomethyltransferase): Amet_1354; glycine cleavage system H protein: Amet_1355, Amet_2029.

Reaction sequence 23:
Step 1: 3-Methyl-2-oxobutanoic acid + Acetyl-CoA <=> alpha-Isopropylmalate. alpha-Isopropylmalate + CoA <=> Acetyl-CoA + 3-Methyl-2-oxobutanoic acid + H2O (R01213, EC 2.3.3.13). Catalysed by 2-isopropylmalate synthase: Amet_3458.
Step 2: alpha-Isopropylmalate => (2R,3S)-3-Isopropylmalate. alpha-Isopropylmalate <=> 2-Isopropylmaleate + H2O (R03968, EC 4.2.1.33). Catalysed by 3-isopropylmalate/(R)-2-methylmalate dehydratase large subunit: Amet_2963, Amet_3457; 3-isopropylmalate/(R)-2-methylmalate dehydratase small subunit: Amet_2962, Amet_3456. Then: (2R,3S)-3-Isopropylmalate <=> 2-Isopropylmaleate + H2O (R04001, EC 4.2.1.33). Catalysed by 3-isopropylmalate/(R)-2-methylmalate dehydratase large subunit: Amet_2963, Amet_3457; 3-isopropylmalate/(R)-2-methylmalate dehydratase small subunit: Amet_2962, Amet_3456.
Step 3: (2R,3S)-3-Isopropylmalate <=> 4-Methyl-2-oxopentanoate. (2R,3S)-3-Isopropylmalate + NAD+ <=> (2S)-2-Isopropyl-3-oxosuccinate + NADH + H+ (R04426, EC 1.1.1.85). Catalysed by 3-isopropylmalate dehydrogenase: Amet_3455. Then: 4-Methyl-2-oxopentanoate + CO2 <=> (2S)-2-Isopropyl-3-oxosuccinate (R01652). Non-enzymatic.

Reaction sequence 24:
Step 1: Pyruvate + Thiamin diphosphate => 2-(alpha-Hydroxyethyl)thiamine diphosphate. Pyruvate + Thiamin diphosphate <=> 2-(alpha-Hydroxyethyl)thiamine diphosphate + CO2 (R00014, EC 1.2.4.1, 2.2.1.6). Catalysed by pyruvate dehydrogenase E1 component subunit alpha: Amet_1251; pyruvate dehydrogenase E1 component subunit beta: Amet_1252; acetolactate synthase I/II/III large subunit: Amet_3400, Amet_3418; acetolactate synthase I/III small subunit: Amet_3403, Amet_3419.
Step 2: 2-(alpha-Hydroxyethyl)thiamine diphosphate + Enzyme N6-(lipoyl)lysine <=> [Dihydrolipoyllysine-residue acetyltransferase] S-acetyldihydrolipoyllysine + Thiamin diphosphate (R03270, EC 1.2.4.1). Catalysed by pyruvate dehydrogenase E1 component subunit alpha: Amet_1251; pyruvate dehydrogenase E1 component subunit beta: Amet_1252.
Step 3: [Dihydrolipoyllysine-residue acetyltransferase] S-acetyldihydrolipoyllysine => Acetyl-CoA + Enzyme N6-(dihydrolipoyl)lysine. Acetyl-CoA + Enzyme N6-(dihydrolipoyl)lysine <=> CoA + [Dihydrolipoyllysine-residue acetyltransferase] S-acetyldihydrolipoyllysine (R02569, EC 2.3.1.12). Catalysed by pyruvate dehydrogenase E2 component (dihydrolipoyllysine-residue acetyltransferase): Amet_1253.
Alternative to steps 1-3: Pyruvate <=> Acetyl-CoA. Pyruvate + CoA + NAD+ <=> Acetyl-CoA + CO2 + NADH + H+ (R00209, EC 1.2.1.104). Catalysed by pyruvate dehydrogenase E1 component subunit alpha: Amet_1251; pyruvate dehydrogenase E1 component subunit beta: Amet_1252; dihydrolipoyl dehydrogenase: Amet_1254, Amet_2023; pyruvate dehydrogenase E2 component (dihydrolipoyllysine-residue acetyltransferase): Amet_1253. Alternatively: 2 Reduced ferredoxin + Acetyl-CoA + CO2 + 2 H+ <=> 2 Oxidized ferredoxin + Pyruvate + CoA (R01196, EC 1.2.7.1, 1.2.7.11). Catalysed by 2-oxoglutarate/2-oxoacid ferredoxin oxidoreductase subunit alpha: Amet_1199, Amet_1213, Amet_2634, Amet_4305, Amet_4429; 2-oxoglutarate/2-oxoacid ferredoxin oxidoreductase subunit beta: Amet_1198, Amet_1212, Amet_2633, Amet_4304, Amet_4428; pyruvate-ferredoxin/flavodoxin oxidoreductase: Amet_1676, Amet_4657. Alternatively: Pyruvate + CoA + Oxidized flavodoxin <=> Acetyl-CoA + CO2 + Reduced flavodoxin (R10866, EC 1.2.8.1). Catalysed by pyruvate-ferredoxin/flavodoxin oxidoreductase: Amet_1676, Amet_4657.
Step 4: Enzyme N6-(dihydrolipoyl)lysine <=> Enzyme N6-(lipoyl)lysine. Enzyme N6-(dihydrolipoyl)lysine + NAD+ <=> Enzyme N6-(lipoyl)lysine + NADH + H+ (R07618, EC 1.8.1.4). Catalysed by dihydrolipoyl dehydrogenase: Amet_1254, Amet_2023.

Reaction sequence 25 (genes listed for only part of it):
Step 1: D-Glucose 1-phosphate <=> UDP-glucose. UTP + D-Glucose 1-phosphate <=> Diphosphate + UDP-glucose (R00289, EC 2.7.7.9). Catalysed by UTP--glucose-1-phosphate uridylyltransferase: Amet_0295, Amet_0375.
Step 2: UDP-glucose <=> Amylose. Reaction R00292. No gene is listed for this step.
Step 3: From the substrate of step 1: D-Glucose 1-phosphate <=> ADP-glucose. ATP + D-Glucose 1-phosphate <=> Diphosphate + ADP-glucose (R00948, EC 2.7.7.27). Catalysed by glucose-1-phosphate adenylyltransferase: Amet_2947, Amet_2948.
Step 4: ADP-glucose <=> Amylose. ADP-glucose + Amylose <=> ADP + Amylose (R02421, EC 2.4.1.21). Catalysed by starch synthase: Amet_2946.
Step 5: Amylose <=> Starch (R02110, EC 2.4.1.18). Catalysed by 1,4-alpha-glucan branching enzyme: Amet_2949.

Reaction sequence 26:
Step 1: Octanoyl-[acp] <=> [Lipoyl-carrier protein E2]-N6-octanoyl-L-lysine. Octanoyl-[acp] + Lipoyl-carrier protein E2 <=> [Lipoyl-carrier protein E2]-N6-octanoyl-L-lysine + Acyl-carrier protein (R12427, EC 2.3.1.181). Catalysed by lipoyl(octanoyl) transferase: Amet_4426.
Step 2: [Lipoyl-carrier protein E2]-N6-octanoyl-L-lysine <=> Enzyme N6-(dihydrolipoyl)lysine. [Lipoyl-carrier protein E2]-N6-octanoyl-L-lysine + [Fe-S] cluster scaffold protein carrying a [4Fe-4S]2+ cluster + 2 S-Adenosyl-L-methionine + 2 Reduced [2Fe-2S] ferredoxin + 8 H+ <=> Enzyme N6-(dihydrolipoyl)lysine + [Fe-S] cluster scaffold protein + 2 Hydrogen sulfide + 4 Fe2+ + 2 L-Methionine + 2 5'-Deoxyadenosine + 2 Oxidized [2Fe-2S] ferredoxin (R12423, EC 2.8.1.8). Catalysed by lipoyl synthase: Amet_4425.
Step 3: From the substrate of step 1: Octanoyl-[acp] <=> [Glycine cleavage system H]-N6-octanoyl-L-lysine. Octanoyl-[acp] + Glycine cleavage system H <=> [Glycine cleavage system H]-N6-octanoyl-L-lysine + Acyl-carrier protein (R12428, EC 2.3.1.181). Catalysed by lipoyl(octanoyl) transferase: Amet_4426.
Step 4: [Glycine cleavage system H]-N6-octanoyl-L-lysine <=> Dihydrolipoylprotein. [Glycine cleavage system H]-N6-octanoyl-L-lysine + [Fe-S] cluster scaffold protein carrying a [4Fe-4S]2+ cluster + 2 S-Adenosyl-L-methionine + 2 Reduced [2Fe-2S] ferredoxin + 8 H+ <=> Dihydrolipoylprotein + [Fe-S] cluster scaffold protein + 2 Hydrogen sulfide + 4 Fe2+ + 2 L-Methionine + 2 5'-Deoxyadenosine + 2 Oxidized [2Fe-2S] ferredoxin (R12424, EC 2.8.1.8). Catalysed by lipoyl synthase: Amet_4425.

Reaction sequence 27:
Step 1: 5-(2-Hydroxyethyl)-4-methylthiazole <=> 4-Methyl-5-(2-phosphooxyethyl)thiazole. ATP + 5-(2-Hydroxyethyl)-4-methylthiazole <=> ADP + 4-Methyl-5-(2-phosphooxyethyl)thiazole (R04448, EC 2.7.1.50). Catalysed by hydroxyethylthiazole kinase: Amet_1248.
Step 2: New starting compound: 4-Amino-5-hydroxymethyl-2-methylpyrimidine <=> 4-Amino-2-methyl-5-(phosphooxymethyl)pyrimidine. ATP + 4-Amino-5-hydroxymethyl-2-methylpyrimidine <=> ADP + 4-Amino-2-methyl-5-(phosphooxymethyl)pyrimidine (R03471, EC 2.7.1.49). Catalysed by hydroxymethylpyrimidine/phosphomethylpyrimidine kinase: Amet_1249.
Step 3: 4-Amino-2-methyl-5-(phosphooxymethyl)pyrimidine <=> 4-Amino-5-hydroxymethyl-2-methylpyrimidine diphosphate. ATP + 4-Amino-2-methyl-5-(phosphooxymethyl)pyrimidine <=> ADP + 4-Amino-5-hydroxymethyl-2-methylpyrimidine diphosphate (R04509, EC 2.7.4.7). Catalysed by hydroxymethylpyrimidine/phosphomethylpyrimidine kinase: Amet_1249.
Step 4: 4-Amino-5-hydroxymethyl-2-methylpyrimidine diphosphate + 4-Methyl-5-(2-phosphooxyethyl)thiazole <=> Thiamin monophosphate. 4-Amino-5-hydroxymethyl-2-methylpyrimidine diphosphate + 4-Methyl-5-(2-phosphooxyethyl)thiazole <=> Diphosphate + Thiamin monophosphate (R03223, EC 2.5.1.3). Catalysed by thiamine-phosphate pyrophosphorylase: Amet_1247, Amet_4232.

Reaction sequence 28:
Step 1: L-Glutamate <=> L-Glutamyl 5-phosphate. ATP + L-Glutamate <=> ADP + L-Glutamyl 5-phosphate (R00239, EC 2.7.2.11). Catalysed by glutamate 5-kinase: Amet_3645.
Step 2: L-Glutamyl 5-phosphate <=> L-Glutamate 5-semialdehyde. L-Glutamate 5-semialdehyde + Orthophosphate + NADP+ <=> L-Glutamyl 5-phosphate + NADPH + H+ (R03313, EC 1.2.1.41). Catalysed by glutamate-5-semialdehyde dehydrogenase: Amet_3646.
Step 3: L-Glutamate 5-semialdehyde <=> (S)-1-Pyrroline-5-carboxylate. L-Glutamate 5-semialdehyde <=> (S)-1-Pyrroline-5-carboxylate + H2O (R03314). Non-enzymatic.
Step 4: (S)-1-Pyrroline-5-carboxylate <=> L-Proline. L-Proline + NADP+ <=> (S)-1-Pyrroline-5-carboxylate + NADPH + H+ (R01251, EC 1.5.1.2). Catalysed by pyrroline-5-carboxylate reductase: Amet_2533.

Reaction sequence 29:
Step 1: Phosphatidate <=> CDP-diacylglycerol. CTP + Phosphatidate <=> Diphosphate + CDP-diacylglycerol (R01799, EC 2.7.7.41). Catalysed by phosphatidate cytidylyltransferase: Amet_2683.
Step 2: CDP-diacylglycerol <=> Phosphatidylserine. CDP-diacylglycerol + L-Serine <=> CMP + Phosphatidylserine (R01800, EC 2.7.8.8). Catalysed by CDP-diacylglycerol---serine O-phosphatidyltransferase: Amet_3674.
Step 3: Phosphatidylserine <=> Phosphatidylethanolamine. Phosphatidylserine <=> Phosphatidylethanolamine + CO2 (R02055, EC 4.1.1.65). Catalysed by phosphatidylserine decarboxylase: Amet_4198.

Reaction sequence 30:
Step 1: Carbamoyl phosphate + L-Ornithine <=> L-Citrulline. Carbamoyl phosphate + L-Ornithine <=> Orthophosphate + L-Citrulline (R01398, EC 2.1.3.3). Catalysed by ornithine carbamoyltransferase: Amet_4608.
Step 2: L-Citrulline + L-Aspartate <=> N-(L-Arginino)succinate. ATP + L-Citrulline + L-Aspartate <=> AMP + Diphosphate + N-(L-Arginino)succinate (R01954, EC 6.3.4.5). Catalysed by argininosuccinate synthase: Amet_0653.
Step 3: N-(L-Arginino)succinate <=> L-Arginine + Fumarate. N-(L-Arginino)succinate <=> Fumarate + L-Arginine (R01086, EC 4.3.2.1). Catalysed by argininosuccinate lyase: Amet_0652.

Reaction sequence 31:
Step 1: Siroheme <=> 12,18-Didecarboxysiroheme. Siroheme <=> 12,18-Didecarboxysiroheme + 2 CO2 (R12000, EC 4.1.1.111). Catalysed by siroheme decarboxylase: Amet_0049, Amet_0050.
Step 2: 12,18-Didecarboxysiroheme <=> Fe-coproporphyrin III (R12001). Catalysed by Fe-coproporphyrin III synthase: Amet_0052.
Step 3: Fe-coproporphyrin III <=> Heme. Fe-coproporphyrin III + 2 S-Adenosyl-L-methionine <=> Heme + 2 CO2 + 2 5'-Deoxyadenosine + 2 L-Methionine (R12002, EC 1.3.98.6). Catalysed by AdoMet-dependent heme synthase: Amet_0051.

Reaction sequence 32:
Step 1: L-Serine <=> O-Acetyl-L-serine. L-Serine + Acetyl-CoA <=> O-Acetyl-L-serine + CoA (R00586, EC 2.3.1.30). Catalysed by serine O-acetyltransferase: Amet_4502.
Step 2: O-Acetyl-L-serine + Hydrogen sulfide <=> L-Cysteine. O-Acetyl-L-serine + Hydrogen sulfide <=> L-Cysteine + Acetate (R00897, EC 2.5.1.47). Catalysed by cysteine synthase: Amet_0056, Amet_2233, Amet_4112.

Reaction sequence 33:
Step 1: Acetyl-CoA <=> Acetyl phosphate. Acetyl-CoA + Orthophosphate <=> CoA + Acetyl phosphate (R00230, EC 2.3.1.8). Catalysed by putative phosphotransacetylase: Amet_2898, Amet_3823.
Step 2: Acetyl phosphate <=> Acetate. ATP + Acetate <=> ADP + Acetyl phosphate (R00315, EC 2.7.2.1). Catalysed by acetate kinase: Amet_2763.

Reaction sequence 34:
Step 1: UDP-N-acetyl-alpha-D-glucosamine <=> UDP-N-acetyl-D-mannosamine (R00420, EC 5.1.3.14). Catalysed by UDP-N-acetylglucosamine 2-epimerase (non-hydrolysing): Amet_0207, Amet_0343.
Step 2: UDP-N-acetyl-D-mannosamine <=> UDP-N-acetyl-D-mannosaminouronate. UDP-N-acetyl-D-mannosamine + 2 NAD+ + H2O <=> UDP-N-acetyl-D-mannosaminouronate + 2 NADH + 2 H+ (R03317, EC 1.1.1.336). Catalysed by UDP-N-acetyl-D-mannosaminuronic acid dehydrogenase: Amet_0206.

Reaction sequence 35 (genes listed for only part of it):
Step 1: CO2 + D-Ribulose 1,5-bisphosphate <=> 3-Phospho-D-glycerate. Reaction R00024. No gene is listed for this step.
Step 2: 3-Phospho-D-glycerate <=> 3-Phospho-D-glyceroyl phosphate. Reaction R01512 (Amet_3579), as in step 7 of reaction sequence 7.
Step 3: 3-Phospho-D-glyceroyl phosphate <=> D-Glyceraldehyde 3-phosphate. Reaction R01061 (Amet_3580, Amet_3679), as in step 6 of reaction sequence 7.
Step 4: D-Glyceraldehyde 3-phosphate <=> Glycerone phosphate. Reaction R01015 (Amet_3578), as in step 5 of reaction sequence 7.
Step 5: D-Glyceraldehyde 3-phosphate + Glycerone phosphate <=> D-Fructose 1,6-bisphosphate. Reaction R01068 (Amet_3675), as in step 4 of reaction sequence 7.
Step 6: D-Fructose 1,6-bisphosphate <=> D-Fructose 6-phosphate. D-Fructose 1,6-bisphosphate + H2O <=> D-Fructose 6-phosphate + Orthophosphate (R00762, EC 3.1.3.11). Catalysed by fructose-1,6-bisphosphatase II: Amet_0321, Amet_0322; fructose-1,6-bisphosphatase III: Amet_0977.
Step 7: D-Fructose 6-phosphate + D-Glyceraldehyde 3-phosphate <=> D-Erythrose 4-phosphate + D-Xylulose 5-phosphate. Reaction R01067 (Amet_4648), as in step 8 of reaction sequence 3.
Step 8: D-Erythrose 4-phosphate + Glycerone phosphate <=> Sedoheptulose 1,7-bisphosphate. Sedoheptulose 1,7-bisphosphate <=> Glycerone phosphate + D-Erythrose 4-phosphate (R01829, EC 4.1.2.13). Catalysed by fructose-bisphosphate aldolase, class II: Amet_3675.
Step 9: From the product of step 7: D-Erythrose 4-phosphate + D-Fructose 6-phosphate <=> Sedoheptulose 7-phosphate + D-Glyceraldehyde 3-phosphate. Reaction R08575 (Amet_0319), as in step 7 of reaction sequence 3.
Step 10: From the product of step 8: Sedoheptulose 1,7-bisphosphate <=> Sedoheptulose 7-phosphate. Reaction R01845. No gene is listed for this step.
Step 11: Sedoheptulose 7-phosphate + D-Glyceraldehyde 3-phosphate <=> D-Ribose 5-phosphate + D-Xylulose 5-phosphate. Reaction R01641 (Amet_4648), as in step 6 of reaction sequence 3.
Step 12: D-Ribose 5-phosphate <=> D-Ribulose 5-phosphate. Reaction R01056 (Amet_0338), as in step 5 of reaction sequence 3.
Step 13: From the product of step 11: D-Xylulose 5-phosphate <=> D-Ribulose 5-phosphate. Reaction R01529 (Amet_2777), as in step 4 of reaction sequence 3.
Step 14: D-Ribulose 5-phosphate <=> D-Ribulose 1,5-bisphosphate. Reaction R01523. No gene is listed for this step.

Reaction sequence 36 (genes listed for only part of it):
Step 1: GTP <=> Formamidopyrimidine nucleoside triphosphate. GTP + H2O <=> Formamidopyrimidine nucleoside triphosphate (R00428, EC 3.5.4.16). Catalysed by GTP cyclohydrolase IA: Amet_2160.
Step 2: Formamidopyrimidine nucleoside triphosphate <=> 2,5-Diaminopyrimidine nucleoside triphosphate. Formamidopyrimidine nucleoside triphosphate + H2O <=> 2,5-Diaminopyrimidine nucleoside triphosphate + Formate (R05046, EC 3.5.4.16). Catalysed by GTP cyclohydrolase IA: Amet_2160.
Step 3: 2,5-Diaminopyrimidine nucleoside triphosphate <=> 2,5-Diamino-6-(5'-triphosphoryl-3',4'-trihydroxy-2'-oxopentyl)-amino-4-oxopyrimidine (R05048, EC 3.5.4.16). Catalysed by GTP cyclohydrolase IA: Amet_2160.
Step 4: 2,5-Diamino-6-(5'-triphosphoryl-3',4'-trihydroxy-2'-oxopentyl)-amino-4-oxopyrimidine <=> 7,8-Dihydroneopterin 3'-triphosphate. 7,8-Dihydroneopterin 3'-triphosphate + H2O <=> 2,5-Diamino-6-(5'-triphosphoryl-3',4'-trihydroxy-2'-oxopentyl)-amino-4-oxopyrimidine (R04639, EC 3.5.4.16). Catalysed by GTP cyclohydrolase IA: Amet_2160.
Step 5: 7,8-Dihydroneopterin 3'-triphosphate <=> Dihydroneopterin phosphate. Reaction R04638. No gene is listed for this step.
Step 6: Dihydroneopterin phosphate <=> 7,8-Dihydroneopterin. Reaction R04621. No gene is listed for this step.
Step 7: 7,8-Dihydroneopterin <=> 6-(Hydroxymethyl)-7,8-dihydropterin. 7,8-Dihydroneopterin <=> Glycolaldehyde + 6-(Hydroxymethyl)-7,8-dihydropterin (R03504, EC 4.1.2.25). Catalysed by 7,8-dihydroneopterin aldolase/epimerase/oxygenase: Amet_2162.
Step 8: 6-(Hydroxymethyl)-7,8-dihydropterin <=> 6-Hydroxymethyl-7,8-dihydropterin diphosphate. ATP + 6-(Hydroxymethyl)-7,8-dihydropterin <=> AMP + 6-Hydroxymethyl-7,8-dihydropterin diphosphate (R03503, EC 2.7.6.3). Catalysed by 2-amino-4-hydroxy-6-hydroxymethyldihydropteridine diphosphokinase: Amet_2163.
Step 9: From the product of step 7: 6-(Hydroxymethyl)-7,8-dihydropterin <=> Dihydropteroate. 6-(Hydroxymethyl)-7,8-dihydropterin + 4-Aminobenzoate <=> Dihydropteroate + H2O (R03066, EC 2.5.1.15). Catalysed by dihydropteroate synthase: Amet_2161.
Step 10: From the product of step 8: 6-Hydroxymethyl-7,8-dihydropterin diphosphate <=> Dihydropteroate. 6-Hydroxymethyl-7,8-dihydropterin diphosphate + 4-Aminobenzoate <=> Diphosphate + Dihydropteroate (R03067, EC 2.5.1.15). Catalysed by dihydropteroate synthase: Amet_2161.
Step 11: Dihydropteroate <=> Dihydrofolate. ATP + Dihydropteroate + L-Glutamate <=> ADP + Orthophosphate + Dihydrofolate (R02237, EC 6.3.2.12, 6.3.2.17). Catalysed by dihydrofolate synthase / folylpolyglutamate synthase: Amet_1403.
Step 12: Dihydrofolate <=> Tetrahydrofolate. Reaction R00936 or R00939. No gene is listed for this step.

Reaction sequence 37 (genes listed for only part of it):
Step 1: L-Aspartate <=> 4-Phospho-L-aspartate. Reaction R00480 (Amet_0935, Amet_3194, Amet_3407), as in step 1 of reaction sequence 9.
Step 2: 4-Phospho-L-aspartate <=> L-Aspartate 4-semialdehyde. Reaction R02291 (Amet_3198), as in step 2 of reaction sequence 9.
Step 3: L-Aspartate 4-semialdehyde <=> (2S,4S)-4-Hydroxy-2,3,4,5-tetrahydrodipicolinate. Reaction R10147 (Amet_0229, Amet_3197), as in step 3 of reaction sequence 9.
Step 4: (2S,4S)-4-Hydroxy-2,3,4,5-tetrahydrodipicolinate <=> 2,3,4,5-Tetrahydrodipicolinate. Reaction R04198 (Amet_3196), as in step 4 of reaction sequence 9. Alternatively: Reaction R04199 (Amet_3196), as in step 4 of reaction sequence 9.
Step 5: 2,3,4,5-Tetrahydrodipicolinate <=> N-Succinyl-2-L-amino-6-oxoheptanedioate. Reaction R04365. No gene is listed for this step.
Step 6: N-Succinyl-2-L-amino-6-oxoheptanedioate <=> N-Succinyl-LL-2,6-diaminoheptanedioate. N-Succinyl-LL-2,6-diaminoheptanedioate + 2-Oxoglutarate <=> N-Succinyl-2-L-amino-6-oxoheptanedioate + L-Glutamate (R04475, EC 2.6.1.17). Catalysed by acetylornithine/N-succinyldiaminopimelate aminotransferase: Amet_3193, Amet_3380.
Step 7: N-Succinyl-LL-2,6-diaminoheptanedioate <=> LL-2,6-Diaminoheptanedioate. N-Succinyl-LL-2,6-diaminoheptanedioate + H2O <=> Succinate + LL-2,6-Diaminoheptanedioate (R02734, EC 3.5.1.18). Catalysed by succinyl-diaminopimelate desuccinylase: Amet_1382.
Step 8: LL-2,6-Diaminoheptanedioate <=> meso-2,6-Diaminoheptanedioate. Reaction R02735 (Amet_2793), as in step 6 of reaction sequence 9.
Step 9: meso-2,6-Diaminoheptanedioate <=> L-Lysine. Reaction R00451 (Amet_1648, Amet_4337), as in step 7 of reaction sequence 9.

Reaction sequence 38 (genes listed for only part of it):
Step 1: Acetyl-CoA <=> Pyruvate. Reaction R01196 (Amet_1199, Amet_1213, Amet_2634, Amet_4305, Amet_4429, Amet_1198, Amet_1212, Amet_2633, Amet_4304, Amet_4428, Amet_1676, Amet_4657), as in the alternative to steps 1-3 of reaction sequence 24. Alternatively: Reaction R10866 (Amet_1676, Amet_4657), as in the alternative to steps 1-3 of reaction sequence 24.
Step 2: Pyruvate <=> Phosphoenolpyruvate. ATP + Pyruvate + Orthophosphate <=> AMP + Phosphoenolpyruvate + Diphosphate (R00206, EC 2.7.9.1). Catalysed by pyruvate, orthophosphate dikinase: Amet_3019.
Step 3: Phosphoenolpyruvate <=> Oxaloacetate. Reaction R00345. No gene is listed for this step.
Alternative to steps 2-3: Pyruvate <=> Oxaloacetate. ATP + Pyruvate + HCO3- <=> ADP + Orthophosphate + Oxaloacetate (R00344, EC 6.4.1.1). Catalysed by pyruvate carboxylase: Amet_0579.
Step 4: Oxaloacetate <=> (S)-Malate. Reaction R00342. No gene is listed for this step.
Step 5: (S)-Malate <=> Fumarate. (S)-Malate <=> Fumarate + H2O (R01082, EC 4.2.1.2). Catalysed by fumarate hydratase subunit alpha: Amet_3413; fumarate hydratase subunit beta: Amet_3412.
Step 6: Fumarate <=> Succinate. Reaction R02164 or R00402. No gene is listed for this step.
Step 7: Succinate <=> Succinyl-CoA. ATP + Succinate + CoA <=> ADP + Orthophosphate + Succinyl-CoA (R00405, EC 6.2.1.5). Catalysed by succinyl-CoA synthetase alpha subunit: Amet_0485; succinyl-CoA synthetase beta subunit: Amet_0484.

This pathway is Metabolic pathways - Alkaliphilus metalliredigens.
KEGG pathway amt01100
